One subsystem of 160422_test (tlawrence3/Tasmanian-Devil), a genome-scale metabolic model of Saccharomyces cerevisiae S288C: 10 reactions and 12 genes.
The model file names no subsystems; reactions are grouped by the subsystem or pathway that their identifiers have in BiGG, VMH, KEGG or MetaCyc, so a group may be only a fragment of its pathway.

1. Allantoate amidinohydrolase  reversible, EC 3.5.3.4
   Allantoate + H2O ⇌ Ureidoglycolate + Urea  (cytosol)
   Genes: DAL2 [YIR029W]

2. Imidazole-glycerol-3-phosphate synthase, EC 2.4.2.-, 4.1.3.-, 4.3.2.
   L_Glutamine + 5 5 phospho 1 deoxyribulos 1 ylamino methylideneamino 1 5 phosphoribosyl imidazole 4 carboxamide → 5 Amino 1 5 Phospho D ribosyl imidazole 4 carboxamide + D erythro 1 Imidazol 4 yl glycerol 3 phosphate + L_Glutamate + H  (cytosol)
   Genes: HIS7 [YBR248C]

3. Imidazoleglycerol-phosphate dehydratase, EC 4.2.1.19
   D erythro 1 Imidazol 4 yl glycerol 3 phosphate → H2O + 3 Imidazol 4 yl 2 oxopropyl phosphate  (cytosol)
   Genes: HIS3 [YOR202W]

4. Histidinol-phosphate transaminase, EC 2.6.1.9
   L_Glutamate + 3 Imidazol 4 yl 2 oxopropyl phosphate → 2_Oxoglutarate + L Histidinol phosphate  (cytosol)
   Genes: HIS5 [YIL116W]

5. Histidinol-phosphatase, EC 3.1.3.15
   H2O + L Histidinol phosphate → L_Histidinol + Phosphate  (cytosol)
   Genes: HIS2 [YFR025C]

6. Histidinol dehydrogenase, EC 1.1.1.23
   H2O + L_Histidinol + 2 NAD+ → 3 H + L_Histidine + 2 Nicotinamide adenine dinucleotide reduced  (cytosol)
   Genes: HIS4 [YCL030C]

7. Phosphoribosylpyrophosphate synthetase, EC 2.7.6.1
   ATP + alpha D Ribose 5 phosphate ⇌ AMP + H + 5 Phospho alpha D ribose 1 diphosphate  (cytosol)
   Genes: PRS2 [YER099C] or PRS5 [YOL061W] or PRS4 [YBL068W] or PRS3 [YHL011C] or PRS1 [YKL181W]

8. ATP phosphoribosyltransferase, EC 2.4.2.17
   ATP + 5 Phospho alpha D ribose 1 diphosphate → Diphosphate + 1 5 Phosphoribosyl ATP  (cytosol)
   Genes: HIS1 [YER055C]

9. Phosphoribosyl-ATP pyrophosphatase, EC 3.6.1.31
   H2O + 1 5 Phosphoribosyl ATP → H + Diphosphate + 1 5 Phosphoribosyl AMP  (cytosol)
   Genes: HIS4 [YCL030C]

10. Phosphoribosyl-AMP cyclohydrolase, EC 3.5.4.19
   H2O + 1 5 Phosphoribosyl AMP → 1 5 Phosphoribosyl 5 5 phosphoribosylamino methylideneaminoimidazole 4 carboxamide  (cytosol)
   Genes: HIS4 [YCL030C]

Genes: DAL2, HIS1, HIS4, HIS2, HIS5, HIS7, HIS3, PRS2, PRS5, PRS4, PRS3, PRS1

Subsystem: Histidine metabolism